Organism: Bos taurus
Category: Metabolic
Propagated by homology from PW041187

## Summary
A triglyceride (TG, triacylglycerol, TAG, or triacylglyceride) is an ester derived from glycerol and three fatty acids. Triglycerides are the main constituents of body fat in humans and other animals, as well as vegetable fat. They are also present in the blood to enable the bidirectional transference of adipose fat and blood glucose from the liver, and are a major component of human skin oils. (Wikipedia) De novo biosynthesis of triglycerides is also known as the phosphatidic acid pathway, and it is mainly associated with the liver and adipose tissue. All membrane-localized enzymes are coloured dark green in the image. First, dihydroxyacetone phosphate (or glycerone phosphate) from glycolysis is used by the cytosolic enzyme glycerol-3-phosphate dehydrogenase [NAD(+)] to synthesize sn-glycerol 3-phosphate. Second, the mitochondrial outer membrane enzyme glycerol-3-phosphate acyltransferase esterifies an acyl-group to the sn-1 position of sn-glycerol 3-phosphate to form 1-acyl-sn-glycerol 3-phosphate (lysophosphatidic acid or LPA). The next three steps are localized to the endoplasmic reticulum membrane. The enzyme 1-acyl-sn-glycerol-3-phosphate acyltransferase converts LPA into phosphatidic acid (1,2-diacyl-sn-glycerol 3-phosphate) by esterifying an acyl-group to the sn-2 position of the glycerol backbone. Next, magnesium-dependent phosphatidate phosphatase catalyzes the conversion of phosphatidic acid into diacylglycerol. Last, the enzyme diacylglycerol O-acyltransferase synthesizes triacylglycerol from diacylglycerol and a fatty acyl-CoA.

## Proteins
Glycerol-3-phosphate dehydrogenase [NAD(+)], cytoplasmic (GPD1, Q5EA88)

## Metabolites
Anteisoheptadecanoyl-CoA; Coenzyme A; DG(i-20:0/a-17:0/0:0); Dihydroxyacetone phosphate; Docosanoyl-CoA; Glycerol 3-phosphate; Hydrogen Ion; Isoeicosanoyl-CoA; LysoPA(i-20:0/0:0); NAD; NADH; PA(i-20:0/a-17:0); Phosphate; TG(i-20:0/a-17:0/22:0); Water

## Reactions among these elements
1. Dihydroxyacetone phosphate + NADH => Glycerol 3-phosphate + NAD; catalysed by Glycerol-3-phosphate dehydrogenase [NAD(+)], cytoplasmic (GPD1)
2. Isoeicosanoyl-CoA + Glycerol 3-phosphate => Coenzyme A + LysoPA(i-20:0/0:0); catalysed by Glycerol-3-phosphate acyltransferase (GNPAT)
3. LysoPA(i-20:0/0:0) + Anteisoheptadecanoyl-CoA => Coenzyme A + PA(i-20:0/a-17:0); catalysed by 1-Acyl-sn-glycerol-3-phosphate acyltransferase (AGPAT1)
4. PA(i-20:0/a-17:0) + Water => DG(i-20:0/a-17:0/0:0) + Phosphate; catalysed by Phosphatidate phosphatase
5. DG(i-20:0/a-17:0/0:0) + Docosanoyl-CoA => TG(i-20:0/a-17:0/22:0) + Coenzyme A; catalysed by Diacylglycerol O-acyltransferase

Pathway: De Novo Triacylglycerol Biosynthesis TG(i-20:0/a-17:0/22:0) (PW165717)